Thiamine metabolism in Prevotella intermedia ATCC 25611 = DSM 20706
Subsystem of AGORA 1.03 Prevotella intermedia ATCC 25611 = DSM 20706, a genome-scale metabolic model of Prevotella intermedia ATCC 25611 = DSM 20706. It holds 7 reactions and 9 genes.

1. 4-amino-5-hydroxymethyl-2-methylpyrimidine synthetase (AHMMPS)
   5-amino-1-(5-phospho-D-ribosyl)imidazole + H2O -> 4-Amino-5-hydroxymethyl-2-methylpyrimidine + glycolaldehyde + 0.5 O2 + phosphate  (cytosol)
   Genes: g.207239.CDS.1146

2. hydroxymethylpyrimidine kinase (ATP) (HMPK1), EC 2.7.1.49
   4-Amino-5-hydroxymethyl-2-methylpyrimidine + ATP -> 4-Amino-2-methyl-5-phosphomethylpyrimidine + ADP + H+  (cytosol)
   Genes: g.207239.CDS.1815 or g.207239.CDS.1975

3. phosphomethylpyrimidine kinase (PMPK), EC 2.7.4.7
   4-Amino-2-methyl-5-phosphomethylpyrimidine + ATP -> 2-Methyl-4-amino-5-hydroxymethylpyrimidine diphosphate + ADP  (cytosol)
   Genes: g.207239.CDS.1815 or g.207239.CDS.1975

4. thiamine-phosphate diphosphorylase (TMPPP), EC 2.5.1.3
   2-Methyl-4-amino-5-hydroxymethylpyrimidine diphosphate + 4-Methyl-5-(2-phosphoethyl)-thiazole + H+ -> Diphosphate + Thiamin monophosphate  (cytosol)
   Genes: g.207239.CDS.765 or g.207239.CDS.1583 or g.207239.CDS.978

5. thiamine-phosphate kinase (TMPK), EC 2.7.4.16
   ATP + Thiamin monophosphate -> ADP + Thiamine diphosphate  (cytosol)
   Genes: g.207239.CDS.735

6. thiazole phosphate synthesis (THZPSN)
   ATP + L-cysteine + 1-deoxy-D-xylulose 5-phosphate + L-tyrosine -> 4-Hydroxy-benzyl alcohol + 4-Methyl-5-(2-phosphoethyl)-thiazole + L-alanine + AMP + CO2 + H2O + H+ + Diphosphate  (cytosol)
   Genes: g.207239.CDS.103 and unknown genes

7. Thiamin Pyrophosphokinase (Ec 2.7.6.2) (TMDPK)
   ATP + Thiamin -> AMP + H+ + Thiamine diphosphate  (cytosol)
   Genes: g.207239.CDS.775

Genes: g.207239.CDS.1146, g.207239.CDS.1815, g.207239.CDS.1975, g.207239.CDS.103, g.207239.CDS.775, g.207239.CDS.735, g.207239.CDS.765, g.207239.CDS.1583, g.207239.CDS.978